One subsystem of SRR9220164.asm1 (Gibbons-Lab/2021_microbiome_course_data), a genome-scale metabolic model of an organism or community that the file does not name: 4 reactions and 1 gene.
The model file names no subsystems; reactions are grouped by the subsystem or pathway that their identifiers have in BiGG, VMH, KEGG or MetaCyc, so a group may be only a fragment of its pathway.

1. Alpha-glucuronidase, de-branching xylan
   H2O + Xylan (4 backbone units, 1 glcur side chain) <=> D-Glucuronate + Xylotetraose  (cytosol)

2. Exo-xylosidase
   3 H2O + Xylotetraose <=> 4 D-Xylose  (cytosol)
   Genes: k141_60_17

3. Exo-xylosidase
   2 H2O + Xylotriose <=> 3 D-Xylose  (cytosol)
   Genes: k141_60_17

4. Exo-xylosidase
   H2O + Xylobiose <=> 2 D-Xylose  (cytosol)
   Genes: k141_60_17

Subsystem: Xylan Metabolism